One subsystem of SRR22360816_bin.25 (ParkinsonLab/Chicken_microbiome), a genome-scale metabolic model of an organism or community that the file does not name: 3 reactions and 2 genes.

reaction | equation | compartment | EC | gene rule | PMID
dTTP:alpha-D-glucose-1-phosphate thymidylyltransferase | Glucose-1-phosphate + TTP <=> PPi + dTDPglucose | cytosol | 2.7.7.24 | k141_108375_1168_2040 | -
dTDPglucose 4,6-hydro-lyase | dTDPglucose => H2O + dTDP-4-oxo-6-deoxy-D-glucose | cytosol | 4.2.1.46 | k141_167136_1_918 | -
dTDP-4-dehydro-6-deoxy-D-glucose 3,5-epimerase | dTDP-4-oxo-6-deoxy-D-glucose <=> dTDP-4-oxo-L-rhamnose | cytosol | 5.1.3.13 | - | -

Subsystem: dTDP-sibirosamine biosynthesis